One subsystem of Path2Models BMID000000142470, a genome-scale metabolic model of Oscillatoria nigro-viridis PCC 7112: 1 reaction and 1 gene.
The model assigns no subsystems; reactions are grouped by the KEGG pathway of their KEGG reaction, so a group may be only a fragment of its pathway. Arrows are two-way because the pipeline did not curate directions.

reaction | equation | compartment | EC | gene rule | PMID
R04147 | isopenicillin N(1-) <=> penicillin N(1-) | intracellular | 5.1.1.17 | Osc7112_1264 | -

Subsystem: Penicillin and cephalosporin biosynthesis